A KEGG organism pathway
Organism: Campylobacter coli 76339 (Prokaryotes > Bacteria > Campylobacterota > Campylobacter)
The steps and any description are KEGG's general ones. This genome's genes are matched to them by orthology.

[Genes]
* BN865_16250c: DEDDh 3'-5' exonuclease domain of the epsilon subunit of DNA polymerase III [K02342; EC 2.7.7.7]
* BN865_13880c: DNA polymerase III alpha subunit [K02337; EC 2.7.7.7]
* BN865_09690c: DNA polymerase III subunits gamma and tau [K02343; EC 2.7.7.7]
* BN865_08590: DNA poymerase III subunit delta' [K02341; EC 2.7.7.7]
* BN865_14730: FIG00469794: hypothetical protein [K02340; EC 2.7.7.7]
* BN865_03790: DNA polymerase III beta subunit [K02338; EC 2.7.7.7]
* BN865_15250c: Replicative DNA helicase [K02314; EC 5.6.2.3]
* BN865_05020c: DNA primase [K02316; EC 2.7.7.101]
* BN865_10590c: Single-stranded DNA-binding protein [K03111]
* BN865_05040: Ribonuclease HI [K03469; EC 3.1.26.4]
* BN865_03870c: Ribonuclease HII [K03470; EC 3.1.26.4]
* BN865_08610: DNA ligase [K01972; EC 6.5.1.2]

The pathway described above: DNA replication - Campylobacter coli 76339
KEGG pathway ccol03030
Class: Genetic Information Processing > Replication and repair
